One subsystem of Path2Models BMID000000142473, a genome-scale metabolic model of Amycolatopsis mediterranei S699: 45 reactions and 62 genes.
The model assigns no subsystems; reactions are grouped by the KEGG pathway of their KEGG reaction, so a group may be only a fragment of its pathway. Arrows are two-way because the pipeline did not curate directions.

1. GDP-mannose 4,6-hydro-lyase (GDP-4-dehydro-6-deoxy-D-mannose-forming), EC 4.2.1.47
   H2O + GDP-4-dehydro-6-deoxy-alpha-D-mannose(2-) <=> GDP-alpha-D-mannose  (intracellular)
   Genes: AMES_0112
   KEGG R00888

2. GTP:alpha-D-mannose-1-phosphate guanylyltransferase, EC 2.7.7.13
   H(+) + GTP + alpha-D-mannose 1-phosphate(2-) <=> diphosphate(3-) + GDP-alpha-D-mannose  (intracellular)
   Genes: AMES_1012
   KEGG R00885

3. GDP-D-mannose:NAD+ 6-oxidoreductase, EC 1.1.1.132
   H2O + 2 NAD(+) + GDP-alpha-D-mannose <=> 3 H(+) + 2 NADH(2-) + GDP-D-mannuronate  (intracellular)
   Genes: AMES_0545
   KEGG R00880

4. UDP-glucose:NAD+ 6-oxidoreductase, EC 1.1.1.22
   H2O + UDP-D-glucose(2-) + 2 NAD(+) <=> 3 H(+) + 2 NADH(2-) + UDP-alpha-D-glucuronate(3-)  (intracellular)
   Genes: AMES_0102 or AMES_4218
   KEGG R00286

5. UDP-N-acetylmuramate:NADP+ oxidoreductase, EC 1.1.1.158
   H(+) + NADH(2-) + UDP-N-acetyl-3-O-(1-carboxylatovinyl)-alpha-D-glucosamine <=> UDP-N-acetyl-alpha-D-muramate + NAD(+)  (intracellular)
   Genes: AMES_0450
   KEGG R03191

6. CDP-4-dehydro-3,6-dideoxy-D-glucose:NAD+ 3-oxydoreductase, EC 1.17.1.1
   H(+) + NADH(2-) + CDP-4-dehydro-6-deoxy-D-glucose(2-) <=> CDP-4-dehydro-3,6-dideoxy-D-glucose(2-) + H2O + NAD(+)  (intracellular)
   Genes: AMES_0636 or AMES_5355
   KEGG R03391

7. CDP-4-dehydro-3,6-dideoxy-D-glucose:NADP+ 3-oxydoreductase, EC 1.17.1.1
   H(+) + CDP-4-dehydro-6-deoxy-D-glucose(2-) + NADPH <=> CDP-4-dehydro-3,6-dideoxy-D-glucose(2-) + H2O + NADP(+)  (intracellular)
   Genes: AMES_0636 or AMES_5355
   KEGG R03392

8. UDP-N-acetylmuramate:NADP+ oxidoreductase, EC 1.1.1.158
   H(+) + UDP-N-acetyl-3-O-(1-carboxylatovinyl)-alpha-D-glucosamine + NADPH <=> NADP(+) + UDP-N-acetyl-alpha-D-muramate  (intracellular)
   Genes: AMES_0450
   KEGG R03192

9. GDP:D-mannose-1-phosphate guanylyltransferase, EC 2.7.7.22
   H(+) + GDP-alpha-D-mannose + phosphate <=> H(+) + GDP(2-) + alpha-D-mannose 1-phosphate(2-)  (intracellular)
   Genes: AMES_1012
   KEGG R00883

10. D-mannose 6-phosphate 1,6-phosphomutase, EC 5.4.2.8
   alpha-D-mannose 1-phosphate(2-) <=> D-mannopyranose 6-phosphate(2-)  (intracellular)
   Genes: AMES_0903 or AMES_7896
   KEGG R01818

11. Protein-N(pai)-phosphohistidine:sugar N(pai)-phosphotransferase, EC 2.7.1.69
   2 H(+) + D-mannopyranose 6-phosphate(2-) + Protein histidine <=> D-mannopyranose + Protein N(pi)-phospho-L-histidine  (intracellular)
   Genes: AMES_1360 or AMES_1362
   KEGG R02630

12. Protein-N(pai)-phosphohistidine:sugar N(pai)-phosphotransferase, EC 2.7.1.69
   2 H(+) + alpha-D-glucose 6-phosphate(2-) + Protein histidine <=> D-glucopyranose + Protein N(pi)-phospho-L-histidine  (intracellular)
   Genes: AMES_2700
   KEGG R02738

13. Protein-N(pai)-phosphohistidine:sugar N(pai)-phosphotransferase, EC 2.7.1.69
   2 H(+) + N-acetyl-beta-muramate 6-phosphate + Protein histidine <=> N-acetylmuramate + Protein N(pi)-phospho-L-histidine  (intracellular)
   Genes: AMES_2700
   KEGG R08559

14. Protein-N(pai)-phosphohistidine:sugar N(pai)-phosphotransferase, EC 2.7.1.69
   2 H(+) + N-acetyl-D-glucosamine 6-phosphate + Protein histidine <=> N-acetyl-D-glucosamine + Protein N(pi)-phospho-L-histidine  (intracellular)
   Genes: AMES_2699
   KEGG R05199

15. chitobiose N-acetylglucosaminohydrolase, EC 3.2.1.52
   N,N'-diacetylchitobiose + H2O <=> 2 N-acetyl-D-glucosamine  (intracellular)
   Genes: AMES_3278 or AMES_4313 or AMES_5006 or AMES_5985 or AMES_6576 or AMES_8003 or AMES_8138 or AMES_8675
   KEGG R00022, R06141

16. D-Mannitol:NAD+ 2-oxidoreductase, EC 3.2.1.14
   H2O + chitin <=> N-acetyl-D-glucosamine + chitin  (intracellular)
   Genes: AMES_0272 or AMES_1608 or AMES_4989 or AMES_6962
   KEGG R01206, R06081

17. [1,4-(N-Acetyl-beta-D-glucosaminyl)]n glycanohydrolase, EC 3.2.1.14
   H2O + chitin <=> N-acetyl-D-glucosaminide + chitin  (intracellular)
   Genes: AMES_0272 or AMES_1608 or AMES_4989 or AMES_6962
   KEGG R02334, R06082

18. ATP:D-mannose 6-phosphotransferase, EC 2.7.1.1, 2.7.1.7
   H(+) + D-mannopyranose 6-phosphate(2-) + ADP <=> D-mannopyranose + ATP  (intracellular)
   Genes: AMES_1360 or AMES_1362
   KEGG R01326

19. D-mannose-6-phosphate aldose-ketose-isomerase, EC 5.3.1.8
   beta-D-fructofuranose 6-phosphate(2-) <=> D-mannopyranose 6-phosphate(2-)  (intracellular)
   Genes: AMES_1584 or AMES_7893
   KEGG R00772, R01819

20. UTP:alpha-D-glucose-1-phosphate uridylyltransferase, EC 2.7.7.9
   H(+) + diphosphate(3-) + UDP-D-glucose(2-) <=> H(+) + UTP (3-) + alpha-D-glucose 1-phosphate(2-)  (intracellular)
   Genes: AMES_8183
   KEGG R00289

21. UDP-glucose:alpha-D-galactose-1-phosphate uridylyltransferase, EC 2.7.7.12
   alpha-D-galactose 1-phosphate(2-) + UDP-D-glucose(2-) <=> alpha-D-glucose 1-phosphate(2-) + UDP-alpha-D-galactose  (intracellular)
   Genes: AMES_8202
   KEGG R00955

22. CTP:alpha-D-glucose-1-phosphate cytidylyltransferase, EC 2.7.7.33
   H(+) + diphosphate(3-) + CDP-D-glucose(2-) <=> H(+) + CTP(3-) + alpha-D-glucose 1-phosphate(2-)  (intracellular)
   Genes: AMES_0566
   KEGG R00956

23. ATP:alpha-D-glucose-1-phosphate adenylyltransferase, EC 2.7.7.27
   H(+) + ATP + alpha-D-glucose 1-phosphate(2-) <=> diphosphate(3-) + ADP-D-glucose  (intracellular)
   Genes: AMES_4408
   KEGG R00948

24. UTP:N-acetyl-alpha-D-glucosamine-1-phosphate uridylyltransferase, EC 2.7.7.23
   H(+) + diphosphate(3-) + UDP-N-acetyl-alpha-D-glucosamine(2-) <=> H(+) + UTP (3-) + N-acetyl-alpha-D-glucosamine 1-phosphate(2-)  (intracellular)
   Genes: AMES_8107
   KEGG R00416

25. Acetyl-CoA:D-glucosamine-1-phosphate N-acetyltransferase, EC 2.3.1.157
   H(+) + CoA + N-acetyl-alpha-D-glucosamine 1-phosphate(2-) <=> acetyl-CoA(4-) + alpha-D-glucosamine 1-phosphate(1-)  (intracellular)
   Genes: AMES_8107
   KEGG R05332

26. acetyl-CoA:D-glucosamine-6-phosphate N-acetyltransferase, EC 2.3.1.4
   H(+) + CoA + N-acetyl-D-glucosamine 6-phosphate <=> acetyl-CoA(4-) + 2-ammonio-2-deoxy-D-glucopyranose 6-phosphate(1-)  (intracellular)
   Genes: AMES_8983
   KEGG R02058

27. L-glutamine:D-fructose-6-phosphate isomerase (deaminating), EC 2.6.1.16
   L-glutamine zwitterion + beta-D-fructofuranose 6-phosphate(2-) <=> 2-ammonio-2-deoxy-D-glucopyranose 6-phosphate(1-) + L-glutamate  (intracellular)
   Genes: AMES_0734 or AMES_7322 or AMES_8453 or AMES_5855
   KEGG R00768

28. N-Acetyl-D-glucosamine-6-phosphate amidohydrolase, EC 3.5.1.25
   H2O + N-acetyl-D-glucosamine 6-phosphate <=> acetate + 2-ammonio-2-deoxy-D-glucopyranose 6-phosphate(1-)  (intracellular)
   Genes: AMES_8983
   KEGG R02059

29. D-Glucosamine 1-phosphate 1,6-phosphomutase, EC 5.4.2.10, 5.4.2.2
   alpha-D-glucosamine 1-phosphate(1-) <=> 2-ammonio-2-deoxy-D-glucopyranose 6-phosphate(1-)  (intracellular)
   Genes: AMES_0727
   KEGG R02060

30. D-glucosamine-6-phosphate aminohydrolase (ketol isomerizing), EC 3.5.99.6
   H2O + 2-ammonio-2-deoxy-D-glucopyranose 6-phosphate(1-) <=> NH4(+) + beta-D-fructofuranose 6-phosphate(2-)  (intracellular)
   Genes: AMES_5855 or AMES_0734 or AMES_7322 or AMES_8453
   KEGG R00765

31. alpha-D-Glucose 6-phosphate ketol-isomerase, EC 5.3.1.9
   beta-D-fructofuranose 6-phosphate(2-) <=> alpha-D-glucose 6-phosphate(2-)  (intracellular)
   Genes: AMES_2779
   KEGG R02740

32. ATP:alpha-D-glucose 6-phosphotransferase, EC 2.7.1.1, 2.7.1.2
   H(+) + alpha-D-glucose 6-phosphate(2-) + ADP <=> ATP + alpha-D-glucose  (intracellular)
   Genes: AMES_2424 or AMES_3382 or AMES_6933 or AMES_2574
   KEGG R01786

33. Polyphosphate:D-glucose 6-phosphotransferase, EC 2.7.1.63
   an oligophosphate + alpha-D-glucose <=> an oligophosphate + alpha-D-glucose 6-phosphate(2-)  (intracellular)
   Genes: AMES_2574 or AMES_2424 or AMES_3382 or AMES_6933
   KEGG R02189

34. ATP:D-fructose 6-phosphotransferase, EC 2.7.1.1, 2.7.1.4
   H(+) + ADP + beta-D-fructofuranose 6-phosphate(2-) <=> beta-D-fructofuranose + ATP  (intracellular)
   Genes: AMES_8298
   KEGG R00760, R00867

35. UTP:alpha-D-galactose-1-phosphate uridylyltransferase, EC 2.7.7.10
   H(+) + diphosphate(3-) + UDP-alpha-D-galactose <=> H(+) + UTP (3-) + alpha-D-galactose 1-phosphate(2-)  (intracellular)
   Genes: AMES_8202
   KEGG R00502

36. ATP:D-galactose 1-phosphotransferase, EC 2.7.1.6
   H(+) + alpha-D-galactose 1-phosphate(2-) + ADP <=> ATP + D-galactopyranose  (intracellular)
   Genes: AMES_2388
   KEGG R01092

37. UDP-glucose 4-epimerase, EC 5.1.3.2
   UDP-D-glucose(2-) <=> UDP-alpha-D-galactose  (intracellular)
   Genes: AMES_0197 or AMES_0467 or AMES_2387 or AMES_4923 or AMES_5384 or AMES_5385 or AMES_8190
   KEGG R00291

38. UDP-N-acetyl-D-glucosamine 2-epimerase, EC 3.2.1.-, 3.2.1.183, 5.1.3.14
   H2O + UDP-N-acetyl-alpha-D-glucosamine(2-) <=> H(+) + UDP + N-acetyl-alpha-D-mannosamine  (intracellular)
   Genes: AMES_0748 or AMES_7293 or AMES_8774
   KEGG R00414

39. UDP-6-sulfo-6-deoxyglucose sulfohydrolase, EC 3.13.1.1
   H2O + UDP-alpha-D-6-sulfoquinovose <=> UDP-D-glucose(2-) + HSO(3)(-)  (intracellular)
   Genes: AMES_4921
   KEGG R05775

40. UDP-N-acetyl-D-glucosamine 2-epimerase, EC 5.1.3.14
   UDP-N-acetyl-alpha-D-glucosamine(2-) <=> UDP-N-acetyl-alpha-D-mannosamine  (intracellular)
   Genes: AMES_0748 or AMES_7293 or AMES_8774
   KEGG R00420

41. Phosphoenolpyruvate:UDP-N-acetyl-D-glucosamine 1-carboxyvinyl-transferase, EC 2.5.1.7
   UDP-N-acetyl-alpha-D-glucosamine(2-) + phosphoenolpyruvate <=> UDP-N-acetyl-3-O-(1-carboxylatovinyl)-alpha-D-glucosamine + phosphate  (intracellular)
   Genes: AMES_7653
   KEGG R00660

42. N-acetylmuramate 6-phosphate hydro-lyase (N-acetyl-D-glucosamine 6-phosphate forming), EC 4.2.1.126
   (R)-lactate + N-acetyl-D-glucosamine 6-phosphate <=> N-acetyl-beta-muramate 6-phosphate + H2O  (intracellular)
   Genes: AMES_8679
   KEGG R08555

43. D-Mannitol:NAD+ 2-oxidoreductase, EC 3.2.1.165
   H2O + D-glucosaminide <=> D-glucosaminide + 2-ammonio-2-deoxy-D-glucopyranose  (intracellular)
   Genes: AMES_6008
   KEGG R01966, R06225

44. Chitosan N-acetylglucosaminohydrolase, EC 3.2.1.132
   H2O + chitosan <=> D-glucosaminide + chitosan  (intracellular)
   Genes: AMES_6884
   KEGG R02833

45. alpha-L-arabinan arabinofuranohydrolase, EC 3.2.1.55
   H2O + Arabinan <=> L-arabinopyranose + Arabinan  (intracellular)
   Genes: AMES_7373
   KEGG R01762

Genes: AMES_2700, AMES_2779, AMES_2424, AMES_3382, AMES_6933, AMES_2574, AMES_8183, AMES_0102, AMES_4218, AMES_1360, AMES_1362, AMES_8298, AMES_1584, AMES_7893, AMES_0903, AMES_7896, AMES_0112, AMES_1012, AMES_0545, AMES_0197, AMES_0467, AMES_2387, AMES_4923, AMES_5384, AMES_5385, AMES_8190, AMES_8202, AMES_2388, AMES_0734, AMES_7322, AMES_8453, AMES_5855, AMES_0566, AMES_4408, AMES_8107, AMES_0748, AMES_7293, AMES_8774, AMES_8983, AMES_0727, AMES_4921, AMES_7653, AMES_0450, AMES_8679, AMES_6008, AMES_3278, AMES_4313, AMES_5006, AMES_5985, AMES_6576, AMES_8003, AMES_8138, AMES_8675, AMES_0272, AMES_1608, AMES_4989, AMES_6962, AMES_6884, AMES_2699, AMES_7373, AMES_0636, AMES_5355

Subsystem: Amino sugar and nucleotide sugar metabolism